Phosphatidate phosphatase LPIN1 (gene LPIN1, UniProt Q14693, HMDBP11805, locus 2p25.1); also called Lipin-1 (part 20 of 86)

Organism: Homo sapiens

Pathways
De Novo Triacylglycerol Biosynthesis TG(18:0/20:3(5Z,8Z,11Z)/20:3(5Z,8Z,11Z)) (SMP18517); De Novo Triacylglycerol Biosynthesis TG(18:0/20:3(5Z,8Z,11Z)/20:3(8Z,11Z,14Z)) (SMP32988); De Novo Triacylglycerol Biosynthesis TG(18:0/20:3(5Z,8Z,11Z)/20:4(5Z,8Z,11Z,14Z)) (SMP18522); De Novo Triacylglycerol Biosynthesis TG(18:0/20:3(5Z,8Z,11Z)/20:4(8Z,11Z,14Z,17Z)) (SMP18528); De Novo Triacylglycerol Biosynthesis TG(18:0/20:3(5Z,8Z,11Z)/20:5(5Z,8Z,11Z,14Z,17Z)) (SMP18529); De Novo Triacylglycerol Biosynthesis TG(18:0/20:3(5Z,8Z,11Z)/22:0) (SMP18510); De Novo Triacylglycerol Biosynthesis TG(18:0/20:3(5Z,8Z,11Z)/22:1(13Z)) (SMP18518); De Novo Triacylglycerol Biosynthesis TG(18:0/20:3(5Z,8Z,11Z)/22:2(13Z,16Z)) (SMP18523); De Novo Triacylglycerol Biosynthesis TG(18:0/20:3(5Z,8Z,11Z)/22:4(7Z,10Z,13Z,16Z)) (SMP18524); De Novo Triacylglycerol Biosynthesis TG(18:0/20:3(5Z,8Z,11Z)/22:5(4Z,7Z,10Z,13Z,16Z)) (SMP18525); De Novo Triacylglycerol Biosynthesis TG(18:0/20:3(5Z,8Z,11Z)/22:5(7Z,10Z,13Z,16Z,19Z)) (SMP18530); De Novo Triacylglycerol Biosynthesis TG(18:0/20:3(5Z,8Z,11Z)/22:6(4Z,7Z,10Z,13Z,16Z,19Z)) (SMP18531); De Novo Triacylglycerol Biosynthesis TG(18:0/20:3(5Z,8Z,11Z)/24:0) (SMP18511); De Novo Triacylglycerol Biosynthesis TG(18:0/20:3(5Z,8Z,11Z)/24:1(15Z)) (SMP18519); De Novo Triacylglycerol Biosynthesis TG(18:0/20:3(8Z,11Z,14Z)/14:1(9Z)) (SMP32989); De Novo Triacylglycerol Biosynthesis TG(18:0/20:3(8Z,11Z,14Z)/16:1(9Z)) (SMP32990); De Novo Triacylglycerol Biosynthesis TG(18:0/20:3(8Z,11Z,14Z)/18:0) (SMP32991); De Novo Triacylglycerol Biosynthesis TG(18:0/20:3(8Z,11Z,14Z)/18:1(11Z)) (SMP32992); De Novo Triacylglycerol Biosynthesis TG(18:0/20:3(8Z,11Z,14Z)/18:1(9Z)) (SMP32993); De Novo Triacylglycerol Biosynthesis TG(18:0/20:3(8Z,11Z,14Z)/18:2(9Z,12Z)) (SMP32994); De Novo Triacylglycerol Biosynthesis TG(18:0/20:3(8Z,11Z,14Z)/18:3(6Z,9Z,12Z)) (SMP32995); De Novo Triacylglycerol Biosynthesis TG(18:0/20:3(8Z,11Z,14Z)/18:3(9Z,12Z,15Z)) (SMP32996); De Novo Triacylglycerol Biosynthesis TG(18:0/20:3(8Z,11Z,14Z)/18:4(6Z,9Z,12Z,15Z)) (SMP32997); De Novo Triacylglycerol Biosynthesis TG(18:0/20:3(8Z,11Z,14Z)/20:0) (SMP32998); De Novo Triacylglycerol Biosynthesis TG(18:0/20:3(8Z,11Z,14Z)/20:1(11Z)) (SMP32999); De Novo Triacylglycerol Biosynthesis TG(18:0/20:3(8Z,11Z,14Z)/20:2(11Z,14Z)) (SMP33000); De Novo Triacylglycerol Biosynthesis TG(18:0/20:3(8Z,11Z,14Z)/20:3(5Z,8Z,11Z)) (SMP33001); De Novo Triacylglycerol Biosynthesis TG(18:0/20:3(8Z,11Z,14Z)/20:3(8Z,11Z,14Z)) (SMP33002); De Novo Triacylglycerol Biosynthesis TG(18:0/20:3(8Z,11Z,14Z)/20:4(5Z,8Z,11Z,14Z)) (SMP33003); De Novo Triacylglycerol Biosynthesis TG(18:0/20:3(8Z,11Z,14Z)/20:4(8Z,11Z,14Z,17Z)) (SMP33004); De Novo Triacylglycerol Biosynthesis TG(18:0/20:3(8Z,11Z,14Z)/20:5(5Z,8Z,11Z,14Z,17Z)) (SMP33005); De Novo Triacylglycerol Biosynthesis TG(18:0/20:3(8Z,11Z,14Z)/22:0) (SMP33006); De Novo Triacylglycerol Biosynthesis TG(18:0/20:3(8Z,11Z,14Z)/22:1(13Z)) (SMP33007); De Novo Triacylglycerol Biosynthesis TG(18:0/20:3(8Z,11Z,14Z)/22:2(13Z,16Z)) (SMP33008); De Novo Triacylglycerol Biosynthesis TG(18:0/20:3(8Z,11Z,14Z)/22:4(7Z,10Z,13Z,16Z)) (SMP33009); De Novo Triacylglycerol Biosynthesis TG(18:0/20:3(8Z,11Z,14Z)/22:5(4Z,7Z,10Z,13Z,16Z)) (SMP33010); De Novo Triacylglycerol Biosynthesis TG(18:0/20:3(8Z,11Z,14Z)/22:5(7Z,10Z,13Z,16Z,19Z)) (SMP33011); De Novo Triacylglycerol Biosynthesis TG(18:0/20:3(8Z,11Z,14Z)/22:6(4Z,7Z,10Z,13Z,16Z,19Z)) (SMP33012); De Novo Triacylglycerol Biosynthesis TG(18:0/20:3(8Z,11Z,14Z)/24:0) (SMP33013); De Novo Triacylglycerol Biosynthesis TG(18:0/20:3(8Z,11Z,14Z)/24:1(15Z)) (SMP33014); De Novo Triacylglycerol Biosynthesis TG(18:0/20:4(5Z,8Z,11Z,14Z)/14:1(9Z)) (SMP18628); De Novo Triacylglycerol Biosynthesis TG(18:0/20:4(5Z,8Z,11Z,14Z)/16:1(9Z)) (SMP18629); De Novo Triacylglycerol Biosynthesis TG(18:0/20:4(5Z,8Z,11Z,14Z)/18:0) (SMP18624); De Novo Triacylglycerol Biosynthesis TG(18:0/20:4(5Z,8Z,11Z,14Z)/18:1(11Z)) (SMP18630); De Novo Triacylglycerol Biosynthesis TG(18:0/20:4(5Z,8Z,11Z,14Z)/18:1(9Z)) (SMP18631); De Novo Triacylglycerol Biosynthesis TG(18:0/20:4(5Z,8Z,11Z,14Z)/18:2(9Z,12Z)) (SMP18636); De Novo Triacylglycerol Biosynthesis TG(18:0/20:4(5Z,8Z,11Z,14Z)/18:3(6Z,9Z,12Z)) (SMP18637); De Novo Triacylglycerol Biosynthesis TG(18:0/20:4(5Z,8Z,11Z,14Z)/18:3(9Z,12Z,15Z)) (SMP18641); De Novo Triacylglycerol Biosynthesis TG(18:0/20:4(5Z,8Z,11Z,14Z)/18:4(6Z,9Z,12Z,15Z)) (SMP18642); De Novo Triacylglycerol Biosynthesis TG(18:0/20:4(5Z,8Z,11Z,14Z)/20:0) (SMP18625); De Novo Triacylglycerol Biosynthesis TG(18:0/20:4(5Z,8Z,11Z,14Z)/20:1(11Z)) (SMP18632); De Novo Triacylglycerol Biosynthesis TG(18:0/20:4(5Z,8Z,11Z,14Z)/20:2(11Z,14Z)) (SMP33015); De Novo Triacylglycerol Biosynthesis TG(18:0/20:4(5Z,8Z,11Z,14Z)/20:3(5Z,8Z,11Z)) (SMP18633); De Novo Triacylglycerol Biosynthesis TG(18:0/20:4(5Z,8Z,11Z,14Z)/20:3(8Z,11Z,14Z)) (SMP33016); De Novo Triacylglycerol Biosynthesis TG(18:0/20:4(5Z,8Z,11Z,14Z)/20:4(5Z,8Z,11Z,14Z)) (SMP15958); De Novo Triacylglycerol Biosynthesis TG(18:0/20:4(5Z,8Z,11Z,14Z)/20:4(8Z,11Z,14Z,17Z)) (SMP18643); De Novo Triacylglycerol Biosynthesis TG(18:0/20:4(5Z,8Z,11Z,14Z)/20:5(5Z,8Z,11Z,14Z,17Z)) (SMP18644); De Novo Triacylglycerol Biosynthesis TG(18:0/20:4(5Z,8Z,11Z,14Z)/22:0) (SMP18626); De Novo Triacylglycerol Biosynthesis TG(18:0/20:4(5Z,8Z,11Z,14Z)/22:1(13Z)) (SMP18634); De Novo Triacylglycerol Biosynthesis TG(18:0/20:4(5Z,8Z,11Z,14Z)/22:2(13Z,16Z)) (SMP18638); De Novo Triacylglycerol Biosynthesis TG(18:0/20:4(5Z,8Z,11Z,14Z)/22:4(7Z,10Z,13Z,16Z)) (SMP18639); De Novo Triacylglycerol Biosynthesis TG(18:0/20:4(5Z,8Z,11Z,14Z)/22:5(4Z,7Z,10Z,13Z,16Z)) (SMP18640); De Novo Triacylglycerol Biosynthesis TG(18:0/20:4(5Z,8Z,11Z,14Z)/22:5(7Z,10Z,13Z,16Z,19Z)) (SMP18645); De Novo Triacylglycerol Biosynthesis TG(18:0/20:4(5Z,8Z,11Z,14Z)/22:6(4Z,7Z,10Z,13Z,16Z,19Z)) (SMP18646); De Novo Triacylglycerol Biosynthesis TG(18:0/20:4(5Z,8Z,11Z,14Z)/24:0) (SMP18627); De Novo Triacylglycerol Biosynthesis TG(18:0/20:4(5Z,8Z,11Z,14Z)/24:1(15Z)) (SMP18635); De Novo Triacylglycerol Biosynthesis TG(18:0/20:4(8Z,11Z,14Z,17Z)/14:1(9Z)) (SMP18771); De Novo Triacylglycerol Biosynthesis TG(18:0/20:4(8Z,11Z,14Z,17Z)/16:1(9Z)) (SMP18772); De Novo Triacylglycerol Biosynthesis TG(18:0/20:4(8Z,11Z,14Z,17Z)/18:0) (SMP18767); De Novo Triacylglycerol Biosynthesis TG(18:0/20:4(8Z,11Z,14Z,17Z)/18:1(11Z)) (SMP18773); De Novo Triacylglycerol Biosynthesis TG(18:0/20:4(8Z,11Z,14Z,17Z)/18:1(9Z)) (SMP18774); De Novo Triacylglycerol Biosynthesis TG(18:0/20:4(8Z,11Z,14Z,17Z)/18:2(9Z,12Z)) (SMP18779); De Novo Triacylglycerol Biosynthesis TG(18:0/20:4(8Z,11Z,14Z,17Z)/18:3(6Z,9Z,12Z)) (SMP18780); De Novo Triacylglycerol Biosynthesis TG(18:0/20:4(8Z,11Z,14Z,17Z)/18:3(9Z,12Z,15Z)) (SMP18785); De Novo Triacylglycerol Biosynthesis TG(18:0/20:4(8Z,11Z,14Z,17Z)/18:4(6Z,9Z,12Z,15Z)) (SMP18786); De Novo Triacylglycerol Biosynthesis TG(18:0/20:4(8Z,11Z,14Z,17Z)/20:0) (SMP18768); De Novo Triacylglycerol Biosynthesis TG(18:0/20:4(8Z,11Z,14Z,17Z)/20:1(11Z)) (SMP18775); De Novo Triacylglycerol Biosynthesis TG(18:0/20:4(8Z,11Z,14Z,17Z)/20:2(11Z,14Z)) (SMP33017); De Novo Triacylglycerol Biosynthesis TG(18:0/20:4(8Z,11Z,14Z,17Z)/20:3(5Z,8Z,11Z)) (SMP18776); De Novo Triacylglycerol Biosynthesis TG(18:0/20:4(8Z,11Z,14Z,17Z)/20:3(8Z,11Z,14Z)) (SMP33018); De Novo Triacylglycerol Biosynthesis TG(18:0/20:4(8Z,11Z,14Z,17Z)/20:4(5Z,8Z,11Z,14Z)) (SMP18781); De Novo Triacylglycerol Biosynthesis TG(18:0/20:4(8Z,11Z,14Z,17Z)/20:4(8Z,11Z,14Z,17Z)) (SMP18787); De Novo Triacylglycerol Biosynthesis TG(18:0/20:4(8Z,11Z,14Z,17Z)/20:5(5Z,8Z,11Z,14Z,17Z)) (SMP18788); De Novo Triacylglycerol Biosynthesis TG(18:0/20:4(8Z,11Z,14Z,17Z)/22:0) (SMP18769); De Novo Triacylglycerol Biosynthesis TG(18:0/20:4(8Z,11Z,14Z,17Z)/22:1(13Z)) (SMP18777); De Novo Triacylglycerol Biosynthesis TG(18:0/20:4(8Z,11Z,14Z,17Z)/22:2(13Z,16Z)) (SMP18782); De Novo Triacylglycerol Biosynthesis TG(18:0/20:4(8Z,11Z,14Z,17Z)/22:4(7Z,10Z,13Z,16Z)) (SMP18783); De Novo Triacylglycerol Biosynthesis TG(18:0/20:4(8Z,11Z,14Z,17Z)/22:5(4Z,7Z,10Z,13Z,16Z)) (SMP18784); De Novo Triacylglycerol Biosynthesis TG(18:0/20:4(8Z,11Z,14Z,17Z)/22:5(7Z,10Z,13Z,16Z,19Z)) (SMP18789); De Novo Triacylglycerol Biosynthesis TG(18:0/20:4(8Z,11Z,14Z,17Z)/22:6(4Z,7Z,10Z,13Z,16Z,19Z)) (SMP18790); De Novo Triacylglycerol Biosynthesis TG(18:0/20:4(8Z,11Z,14Z,17Z)/24:0) (SMP18770); De Novo Triacylglycerol Biosynthesis TG(18:0/20:4(8Z,11Z,14Z,17Z)/24:1(15Z)) (SMP18778); De Novo Triacylglycerol Biosynthesis TG(18:0/20:5(5Z,8Z,11Z,14Z,17Z)/14:1(9Z)) (SMP18795); De Novo Triacylglycerol Biosynthesis TG(18:0/20:5(5Z,8Z,11Z,14Z,17Z)/16:1(9Z)) (SMP18796); De Novo Triacylglycerol Biosynthesis TG(18:0/20:5(5Z,8Z,11Z,14Z,17Z)/18:0) (SMP18791); De Novo Triacylglycerol Biosynthesis TG(18:0/20:5(5Z,8Z,11Z,14Z,17Z)/18:1(11Z)) (SMP18797); De Novo Triacylglycerol Biosynthesis TG(18:0/20:5(5Z,8Z,11Z,14Z,17Z)/18:1(9Z)) (SMP18798); De Novo Triacylglycerol Biosynthesis TG(18:0/20:5(5Z,8Z,11Z,14Z,17Z)/18:2(9Z,12Z)) (SMP18803); De Novo Triacylglycerol Biosynthesis TG(18:0/20:5(5Z,8Z,11Z,14Z,17Z)/18:3(6Z,9Z,12Z)) (SMP18804); De Novo Triacylglycerol Biosynthesis TG(18:0/20:5(5Z,8Z,11Z,14Z,17Z)/18:3(9Z,12Z,15Z)) (SMP18809); De Novo Triacylglycerol Biosynthesis TG(18:0/20:5(5Z,8Z,11Z,14Z,17Z)/18:4(6Z,9Z,12Z,15Z)) (SMP18810); De Novo Triacylglycerol Biosynthesis TG(18:0/20:5(5Z,8Z,11Z,14Z,17Z)/20:0) (SMP18792); De Novo Triacylglycerol Biosynthesis TG(18:0/20:5(5Z,8Z,11Z,14Z,17Z)/20:1(11Z)) (SMP18799); De Novo Triacylglycerol Biosynthesis TG(18:0/20:5(5Z,8Z,11Z,14Z,17Z)/20:2(11Z,14Z)) (SMP33019); De Novo Triacylglycerol Biosynthesis TG(18:0/20:5(5Z,8Z,11Z,14Z,17Z)/20:3(5Z,8Z,11Z)) (SMP18800); De Novo Triacylglycerol Biosynthesis TG(18:0/20:5(5Z,8Z,11Z,14Z,17Z)/20:3(8Z,11Z,14Z)) (SMP33020); De Novo Triacylglycerol Biosynthesis TG(18:0/20:5(5Z,8Z,11Z,14Z,17Z)/20:4(5Z,8Z,11Z,14Z)) (SMP18805); De Novo Triacylglycerol Biosynthesis TG(18:0/20:5(5Z,8Z,11Z,14Z,17Z)/20:4(8Z,11Z,14Z,17Z)) (SMP18811); De Novo Triacylglycerol Biosynthesis TG(18:0/20:5(5Z,8Z,11Z,14Z,17Z)/20:5(5Z,8Z,11Z,14Z,17Z)) (SMP18812); De Novo Triacylglycerol Biosynthesis TG(18:0/20:5(5Z,8Z,11Z,14Z,17Z)/22:0) (SMP18793); De Novo Triacylglycerol Biosynthesis TG(18:0/20:5(5Z,8Z,11Z,14Z,17Z)/22:1(13Z)) (SMP18801); De Novo Triacylglycerol Biosynthesis TG(18:0/20:5(5Z,8Z,11Z,14Z,17Z)/22:2(13Z,16Z)) (SMP18806); De Novo Triacylglycerol Biosynthesis TG(18:0/20:5(5Z,8Z,11Z,14Z,17Z)/22:4(7Z,10Z,13Z,16Z)) (SMP18807); De Novo Triacylglycerol Biosynthesis TG(18:0/20:5(5Z,8Z,11Z,14Z,17Z)/22:5(4Z,7Z,10Z,13Z,16Z)) (SMP18808); De Novo Triacylglycerol Biosynthesis TG(18:0/20:5(5Z,8Z,11Z,14Z,17Z)/22:5(7Z,10Z,13Z,16Z,19Z)) (SMP18813); De Novo Triacylglycerol Biosynthesis TG(18:0/20:5(5Z,8Z,11Z,14Z,17Z)/22:6(4Z,7Z,10Z,13Z,16Z,19Z)) (SMP18814); De Novo Triacylglycerol Biosynthesis TG(18:0/20:5(5Z,8Z,11Z,14Z,17Z)/24:0) (SMP18794); De Novo Triacylglycerol Biosynthesis TG(18:0/20:5(5Z,8Z,11Z,14Z,17Z)/24:1(15Z)) (SMP18802); De Novo Triacylglycerol Biosynthesis TG(18:0/22:0/14:1(9Z)) (SMP18351); De Novo Triacylglycerol Biosynthesis TG(18:0/22:0/16:1(9Z)) (SMP18352); De Novo Triacylglycerol Biosynthesis TG(18:0/22:0/18:0) (SMP18347); De Novo Triacylglycerol Biosynthesis TG(18:0/22:0/18:1(11Z)) (SMP18353); De Novo Triacylglycerol Biosynthesis TG(18:0/22:0/18:1(9Z)) (SMP18354); De Novo Triacylglycerol Biosynthesis TG(18:0/22:0/18:2(9Z,12Z)) (SMP18359); De Novo Triacylglycerol Biosynthesis TG(18:0/22:0/18:3(6Z,9Z,12Z)) (SMP18360); De Novo Triacylglycerol Biosynthesis TG(18:0/22:0/18:3(9Z,12Z,15Z)) (SMP18365); De Novo Triacylglycerol Biosynthesis TG(18:0/22:0/18:4(6Z,9Z,12Z,15Z)) (SMP18366); De Novo Triacylglycerol Biosynthesis TG(18:0/22:0/20:0) (SMP18348); De Novo Triacylglycerol Biosynthesis TG(18:0/22:0/20:1(11Z)) (SMP18355); De Novo Triacylglycerol Biosynthesis TG(18:0/22:0/20:2(11Z,14Z)) (SMP33021); De Novo Triacylglycerol Biosynthesis TG(18:0/22:0/20:3(5Z,8Z,11Z)) (SMP18356); De Novo Triacylglycerol Biosynthesis TG(18:0/22:0/20:3(8Z,11Z,14Z)) (SMP33022); De Novo Triacylglycerol Biosynthesis TG(18:0/22:0/20:4(5Z,8Z,11Z,14Z)) (SMP18361); De Novo Triacylglycerol Biosynthesis TG(18:0/22:0/20:4(8Z,11Z,14Z,17Z)) (SMP18367); De Novo Triacylglycerol Biosynthesis TG(18:0/22:0/20:5(5Z,8Z,11Z,14Z,17Z)) (SMP18368); De Novo Triacylglycerol Biosynthesis TG(18:0/22:0/22:0) (SMP18349); De Novo Triacylglycerol Biosynthesis TG(18:0/22:0/22:1(13Z)) (SMP18357); De Novo Triacylglycerol Biosynthesis TG(18:0/22:0/22:2(13Z,16Z)) (SMP18362); De Novo Triacylglycerol Biosynthesis TG(18:0/22:0/22:4(7Z,10Z,13Z,16Z)) (SMP18363); De Novo Triacylglycerol Biosynthesis TG(18:0/22:0/22:5(4Z,7Z,10Z,13Z,16Z)) (SMP18364); De Novo Triacylglycerol Biosynthesis TG(18:0/22:0/22:5(7Z,10Z,13Z,16Z,19Z)) (SMP18369); De Novo Triacylglycerol Biosynthesis TG(18:0/22:0/22:6(4Z,7Z,10Z,13Z,16Z,19Z)) (SMP18370); De Novo Triacylglycerol Biosynthesis TG(18:0/22:0/24:0) (SMP18350); De Novo Triacylglycerol Biosynthesis TG(18:0/22:0/24:1(15Z)) (SMP18358); De Novo Triacylglycerol Biosynthesis TG(18:0/22:1(13Z)/14:1(9Z)) (SMP18536); De Novo Triacylglycerol Biosynthesis TG(18:0/22:1(13Z)/16:1(9Z)) (SMP18537); De Novo Triacylglycerol Biosynthesis TG(18:0/22:1(13Z)/18:0) (SMP18532); De Novo Triacylglycerol Biosynthesis TG(18:0/22:1(13Z)/18:1(11Z)) (SMP18538); De Novo Triacylglycerol Biosynthesis TG(18:0/22:1(13Z)/18:1(9Z)) (SMP18539); De Novo Triacylglycerol Biosynthesis TG(18:0/22:1(13Z)/18:2(9Z,12Z)) (SMP18544); De Novo Triacylglycerol Biosynthesis TG(18:0/22:1(13Z)/18:3(6Z,9Z,12Z)) (SMP18545); De Novo Triacylglycerol Biosynthesis TG(18:0/22:1(13Z)/18:3(9Z,12Z,15Z)) (SMP18550); De Novo Triacylglycerol Biosynthesis TG(18:0/22:1(13Z)/18:4(6Z,9Z,12Z,15Z)) (SMP18551); De Novo Triacylglycerol Biosynthesis TG(18:0/22:1(13Z)/20:0) (SMP18533); De Novo Triacylglycerol Biosynthesis TG(18:0/22:1(13Z)/20:1(11Z)) (SMP18540); De Novo Triacylglycerol Biosynthesis TG(18:0/22:1(13Z)/20:2(11Z,14Z)) (SMP33023); De Novo Triacylglycerol Biosynthesis TG(18:0/22:1(13Z)/20:3(5Z,8Z,11Z)) (SMP18541); De Novo Triacylglycerol Biosynthesis TG(18:0/22:1(13Z)/20:3(8Z,11Z,14Z)) (SMP33024); De Novo Triacylglycerol Biosynthesis TG(18:0/22:1(13Z)/20:4(5Z,8Z,11Z,14Z)) (SMP18546); De Novo Triacylglycerol Biosynthesis TG(18:0/22:1(13Z)/20:4(8Z,11Z,14Z,17Z)) (SMP18552); De Novo Triacylglycerol Biosynthesis TG(18:0/22:1(13Z)/20:5(5Z,8Z,11Z,14Z,17Z)) (SMP18553); De Novo Triacylglycerol Biosynthesis TG(18:0/22:1(13Z)/22:0) (SMP18534); De Novo Triacylglycerol Biosynthesis TG(18:0/22:1(13Z)/22:1(13Z)) (SMP18542); De Novo Triacylglycerol Biosynthesis TG(18:0/22:1(13Z)/22:2(13Z,16Z)) (SMP18547); De Novo Triacylglycerol Biosynthesis TG(18:0/22:1(13Z)/22:4(7Z,10Z,13Z,16Z)) (SMP18548); De Novo Triacylglycerol Biosynthesis TG(18:0/22:1(13Z)/22:5(4Z,7Z,10Z,13Z,16Z)) (SMP18549); De Novo Triacylglycerol Biosynthesis TG(18:0/22:1(13Z)/22:5(7Z,10Z,13Z,16Z,19Z)) (SMP18554); De Novo Triacylglycerol Biosynthesis TG(18:0/22:1(13Z)/22:6(4Z,7Z,10Z,13Z,16Z,19Z)) (SMP18555); De Novo Triacylglycerol Biosynthesis TG(18:0/22:1(13Z)/24:0) (SMP18535); De Novo Triacylglycerol Biosynthesis TG(18:0/22:1(13Z)/24:1(15Z)) (SMP18543); De Novo Triacylglycerol Biosynthesis TG(18:0/22:2(13Z,16Z)/14:1(9Z)) (SMP18651); De Novo Triacylglycerol Biosynthesis TG(18:0/22:2(13Z,16Z)/16:1(9Z)) (SMP18652); De Novo Triacylglycerol Biosynthesis TG(18:0/22:2(13Z,16Z)/18:0) (SMP18647); De Novo Triacylglycerol Biosynthesis TG(18:0/22:2(13Z,16Z)/18:1(11Z)) (SMP18653); De Novo Triacylglycerol Biosynthesis TG(18:0/22:2(13Z,16Z)/18:1(9Z)) (SMP18654); De Novo Triacylglycerol Biosynthesis TG(18:0/22:2(13Z,16Z)/18:2(9Z,12Z)) (SMP18659); De Novo Triacylglycerol Biosynthesis TG(18:0/22:2(13Z,16Z)/18:3(6Z,9Z,12Z)) (SMP18660); De Novo Triacylglycerol Biosynthesis TG(18:0/22:2(13Z,16Z)/18:3(9Z,12Z,15Z)) (SMP18665); De Novo Triacylglycerol Biosynthesis TG(18:0/22:2(13Z,16Z)/18:4(6Z,9Z,12Z,15Z)) (SMP18666); De Novo Triacylglycerol Biosynthesis TG(18:0/22:2(13Z,16Z)/20:0) (SMP18648); De Novo Triacylglycerol Biosynthesis TG(18:0/22:2(13Z,16Z)/20:1(11Z)) (SMP18655); De Novo Triacylglycerol Biosynthesis TG(18:0/22:2(13Z,16Z)/20:2(11Z,14Z)) (SMP33025); De Novo Triacylglycerol Biosynthesis TG(18:0/22:2(13Z,16Z)/20:3(5Z,8Z,11Z)) (SMP18656); De Novo Triacylglycerol Biosynthesis TG(18:0/22:2(13Z,16Z)/20:3(8Z,11Z,14Z)) (SMP33026); De Novo Triacylglycerol Biosynthesis TG(18:0/22:2(13Z,16Z)/20:4(5Z,8Z,11Z,14Z)) (SMP18661); De Novo Triacylglycerol Biosynthesis TG(18:0/22:2(13Z,16Z)/20:4(8Z,11Z,14Z,17Z)) (SMP18667); De Novo Triacylglycerol Biosynthesis TG(18:0/22:2(13Z,16Z)/20:5(5Z,8Z,11Z,14Z,17Z)) (SMP18668); De Novo Triacylglycerol Biosynthesis TG(18:0/22:2(13Z,16Z)/22:0) (SMP18649); De Novo Triacylglycerol Biosynthesis TG(18:0/22:2(13Z,16Z)/22:1(13Z)) (SMP18657); De Novo Triacylglycerol Biosynthesis TG(18:0/22:2(13Z,16Z)/22:2(13Z,16Z)) (SMP18662); De Novo Triacylglycerol Biosynthesis TG(18:0/22:2(13Z,16Z)/22:4(7Z,10Z,13Z,16Z)) (SMP18663); De Novo Triacylglycerol Biosynthesis TG(18:0/22:2(13Z,16Z)/22:5(4Z,7Z,10Z,13Z,16Z)) (SMP18664); De Novo Triacylglycerol Biosynthesis TG(18:0/22:2(13Z,16Z)/22:5(7Z,10Z,13Z,16Z,19Z)) (SMP18669); De Novo Triacylglycerol Biosynthesis TG(18:0/22:2(13Z,16Z)/22:6(4Z,7Z,10Z,13Z,16Z,19Z)) (SMP18670); De Novo Triacylglycerol Biosynthesis TG(18:0/22:2(13Z,16Z)/24:0) (SMP18650); De Novo Triacylglycerol Biosynthesis TG(18:0/22:2(13Z,16Z)/24:1(15Z)) (SMP18658); De Novo Triacylglycerol Biosynthesis TG(18:0/22:4(7Z,10Z,13Z,16Z)/14:1(9Z)) (SMP18675); De Novo Triacylglycerol Biosynthesis TG(18:0/22:4(7Z,10Z,13Z,16Z)/16:1(9Z)) (SMP18676); De Novo Triacylglycerol Biosynthesis TG(18:0/22:4(7Z,10Z,13Z,16Z)/18:0) (SMP18671); De Novo Triacylglycerol Biosynthesis TG(18:0/22:4(7Z,10Z,13Z,16Z)/18:1(11Z)) (SMP18677); De Novo Triacylglycerol Biosynthesis TG(18:0/22:4(7Z,10Z,13Z,16Z)/18:1(9Z)) (SMP18678); De Novo Triacylglycerol Biosynthesis TG(18:0/22:4(7Z,10Z,13Z,16Z)/18:2(9Z,12Z)) (SMP18683); De Novo Triacylglycerol Biosynthesis TG(18:0/22:4(7Z,10Z,13Z,16Z)/18:3(6Z,9Z,12Z)) (SMP18684); De Novo Triacylglycerol Biosynthesis TG(18:0/22:4(7Z,10Z,13Z,16Z)/18:3(9Z,12Z,15Z)) (SMP18689); De Novo Triacylglycerol Biosynthesis TG(18:0/22:4(7Z,10Z,13Z,16Z)/18:4(6Z,9Z,12Z,15Z)) (SMP18690); De Novo Triacylglycerol Biosynthesis TG(18:0/22:4(7Z,10Z,13Z,16Z)/20:0) (SMP18672); De Novo Triacylglycerol Biosynthesis TG(18:0/22:4(7Z,10Z,13Z,16Z)/20:1(11Z)) (SMP18679); De Novo Triacylglycerol Biosynthesis TG(18:0/22:4(7Z,10Z,13Z,16Z)/20:2(11Z,14Z)) (SMP33027); De Novo Triacylglycerol Biosynthesis TG(18:0/22:4(7Z,10Z,13Z,16Z)/20:3(5Z,8Z,11Z)) (SMP18680); De Novo Triacylglycerol Biosynthesis TG(18:0/22:4(7Z,10Z,13Z,16Z)/20:3(8Z,11Z,14Z)) (SMP33028); De Novo Triacylglycerol Biosynthesis TG(18:0/22:4(7Z,10Z,13Z,16Z)/20:4(5Z,8Z,11Z,14Z)) (SMP18685); De Novo Triacylglycerol Biosynthesis TG(18:0/22:4(7Z,10Z,13Z,16Z)/20:4(8Z,11Z,14Z,17Z)) (SMP18691); De Novo Triacylglycerol Biosynthesis TG(18:0/22:4(7Z,10Z,13Z,16Z)/20:5(5Z,8Z,11Z,14Z,17Z)) (SMP18692); De Novo Triacylglycerol Biosynthesis TG(18:0/22:4(7Z,10Z,13Z,16Z)/22:0) (SMP18673); De Novo Triacylglycerol Biosynthesis TG(18:0/22:4(7Z,10Z,13Z,16Z)/22:1(13Z)) (SMP18681); De Novo Triacylglycerol Biosynthesis TG(18:0/22:4(7Z,10Z,13Z,16Z)/22:2(13Z,16Z)) (SMP18686); De Novo Triacylglycerol Biosynthesis TG(18:0/22:4(7Z,10Z,13Z,16Z)/22:4(7Z,10Z,13Z,16Z)) (SMP18687); De Novo Triacylglycerol Biosynthesis TG(18:0/22:4(7Z,10Z,13Z,16Z)/22:5(4Z,7Z,10Z,13Z,16Z)) (SMP18688); De Novo Triacylglycerol Biosynthesis TG(18:0/22:4(7Z,10Z,13Z,16Z)/22:5(7Z,10Z,13Z,16Z,19Z)) (SMP18693); De Novo Triacylglycerol Biosynthesis TG(18:0/22:4(7Z,10Z,13Z,16Z)/22:6(4Z,7Z,10Z,13Z,16Z,19Z)) (SMP18694); De Novo Triacylglycerol Biosynthesis TG(18:0/22:4(7Z,10Z,13Z,16Z)/24:0) (SMP18674); De Novo Triacylglycerol Biosynthesis TG(18:0/22:4(7Z,10Z,13Z,16Z)/24:1(15Z)) (SMP18682); De Novo Triacylglycerol Biosynthesis TG(18:0/22:5(4Z,7Z,10Z,13Z,16Z)/14:1(9Z)) (SMP18699); De Novo Triacylglycerol Biosynthesis TG(18:0/22:5(4Z,7Z,10Z,13Z,16Z)/16:1(9Z)) (SMP18700); De Novo Triacylglycerol Biosynthesis TG(18:0/22:5(4Z,7Z,10Z,13Z,16Z)/18:0) (SMP18695); De Novo Triacylglycerol Biosynthesis TG(18:0/22:5(4Z,7Z,10Z,13Z,16Z)/18:1(11Z)) (SMP18701); De Novo Triacylglycerol Biosynthesis TG(18:0/22:5(4Z,7Z,10Z,13Z,16Z)/18:1(9Z)) (SMP18702); De Novo Triacylglycerol Biosynthesis TG(18:0/22:5(4Z,7Z,10Z,13Z,16Z)/18:2(9Z,12Z)) (SMP18707); De Novo Triacylglycerol Biosynthesis TG(18:0/22:5(4Z,7Z,10Z,13Z,16Z)/18:3(6Z,9Z,12Z)) (SMP18708); De Novo Triacylglycerol Biosynthesis TG(18:0/22:5(4Z,7Z,10Z,13Z,16Z)/18:3(9Z,12Z,15Z)) (SMP18713); De Novo Triacylglycerol Biosynthesis TG(18:0/22:5(4Z,7Z,10Z,13Z,16Z)/18:4(6Z,9Z,12Z,15Z)) (SMP18714); De Novo Triacylglycerol Biosynthesis TG(18:0/22:5(4Z,7Z,10Z,13Z,16Z)/20:0) (SMP18696); De Novo Triacylglycerol Biosynthesis TG(18:0/22:5(4Z,7Z,10Z,13Z,16Z)/20:1(11Z)) (SMP18703); De Novo Triacylglycerol Biosynthesis TG(18:0/22:5(4Z,7Z,10Z,13Z,16Z)/20:2(11Z,14Z)) (SMP33029); De Novo Triacylglycerol Biosynthesis TG(18:0/22:5(4Z,7Z,10Z,13Z,16Z)/20:3(5Z,8Z,11Z)) (SMP18704); De Novo Triacylglycerol Biosynthesis TG(18:0/22:5(4Z,7Z,10Z,13Z,16Z)/20:3(8Z,11Z,14Z)) (SMP33030); De Novo Triacylglycerol Biosynthesis TG(18:0/22:5(4Z,7Z,10Z,13Z,16Z)/20:4(5Z,8Z,11Z,14Z)) (SMP18709); De Novo Triacylglycerol Biosynthesis TG(18:0/22:5(4Z,7Z,10Z,13Z,16Z)/20:4(8Z,11Z,14Z,17Z)) (SMP18715); De Novo Triacylglycerol Biosynthesis TG(18:0/22:5(4Z,7Z,10Z,13Z,16Z)/20:5(5Z,8Z,11Z,14Z,17Z)) (SMP18716); De Novo Triacylglycerol Biosynthesis TG(18:0/22:5(4Z,7Z,10Z,13Z,16Z)/22:0) (SMP18697)